Cardiolipin Biosynthesis CL(12:0/16:0/i-16:0/a-17:0) (SMP0265179)

Organism: Mus musculus
Category: Metabolite Pathway / Metabolic

Summary
Cardiolipin (CL) is an important component of the inner mitochondrial membrane where it constitutes about 20% of the total lipid composition. It is essential for the optimal function of numerous enzymes that are involved in mitochondrial energy metabolism (Wikipedia). Cardiolipin biosynthesis occurs mainly in the mitochondria, but there also exists an alternative synthesis route for CDP-diacylglycerol that takes place in the endoplasmic reticulum. This second route may supplement this pathway. All membrane-localized enzymes are coloured dark green in the image. First, dihydroxyacetone phosphate (or glycerone phosphate) from glycolysis is used by the cytosolic enzyme glycerol-3-phosphate dehydrogenase [NAD(+)] to synthesize sn-glycerol 3-phosphate. Second, the mitochondrial outer membrane enzyme glycerol-3-phosphate acyltransferase esterifies an acyl-group to the sn-1 position of sn-glycerol 3-phosphate to form 1-acyl-sn-glycerol 3-phosphate (lysophosphatidic acid or LPA). Third, the enzyme 1-acyl-sn-glycerol-3-phosphate acyltransferase converts LPA into phosphatidic acid (PA or 1,2-diacyl-sn-glycerol 3-phosphate) by esterifying an acyl-group to the sn-2 position of the glycerol backbone. PA is then transferred to the inner mitochondrial membrane to continue cardiolipin synthesis. Fourth, magnesium-dependent phosphatidate cytidylyltransferase catalyzes the conversion of PA into CDP-diacylglycerol. Fifth, CDP-diacylglycerol--glycerol-3-phosphate 3-phosphatidyltransferase synthesizes phosphatidylglycerophosphate (PGP). Sixth, phosphatidylglycerophosphatase and protein-tyrosine phosphatase dephosphorylates PGP to form phosphatidylglycerol (PG). Last, cardiolipin synthase catalyzes the synthesis of cardiolipin by transferring a phosphatidyl group from a second CDP-diacylglycerol to PG. It requires a divalent metal cation cofactor.

References
PMID 3027100, PMID 3755721, PMID 3015943, PMID 1721057, PMID 16682971, PMID 16141072